Pathway: Metabolic pathways - Pieris napi (green-veined white) (part 2 of 9)
KEGG pathway pnap01100
Organism: Pieris napi (green-veined white) (Eukaryotes > Animals > Insects > Lepidoptera)
Derived from the reference map by orthology, which does not show that the pathway is active here.

[Glycolysis (Embden-Meyerhof pathway), glucose => pyruvate (module M00001, complete in this genome)]
(6) D-Glyceraldehyde 3-phosphate <=> 3-Phospho-D-glyceroyl phosphate. D-Glyceraldehyde 3-phosphate + Orthophosphate + NAD+ <=> 3-Phospho-D-glyceroyl phosphate + NADH + H+ (R01061, EC 1.2.1.12). Catalysed by glyceraldehyde 3-phosphate dehydrogenase (phosphorylating): 125060782.
(7) 3-Phospho-D-glyceroyl phosphate <=> 3-Phospho-D-glycerate. ATP + 3-Phospho-D-glycerate <=> ADP + 3-Phospho-D-glyceroyl phosphate (R01512, EC 2.7.2.3). Catalysed by phosphoglycerate kinase: Pgk (125055821).
(8) 3-Phospho-D-glycerate <=> 2-Phospho-D-glycerate. 2-Phospho-D-glycerate <=> 3-Phospho-D-glycerate (R01518, EC 5.4.2.11). Catalysed by 2,3-bisphosphoglycerate-dependent phosphoglycerate mutase: Pglym (125054033).
(9) 2-Phospho-D-glycerate <=> Phosphoenolpyruvate. 2-Phospho-D-glycerate <=> Phosphoenolpyruvate + H2O (R00658, EC 4.2.1.11). Catalysed by enolase 1/2/3: Eno (125048542), 125062246.
(10) Phosphoenolpyruvate <=> Pyruvate. ATP + Pyruvate <=> ADP + Phosphoenolpyruvate (R00200, EC 2.7.1.40). Catalysed by pyruvate kinase: 125048494, 125053201.

[De novo purine biosynthesis, PRPP + glutamine => IMP (module M00048, complete in this genome)]
(1) 5-Phospho-alpha-D-ribose 1-diphosphate + L-Glutamine <=> 5-Phosphoribosylamine. 5-Phosphoribosylamine + Diphosphate + L-Glutamate <=> L-Glutamine + 5-Phospho-alpha-D-ribose 1-diphosphate + H2O (R01072, EC 2.4.2.14). Catalysed by amidophosphoribosyltransferase: 125063528.
(2) 5-Phosphoribosylamine <=> 5'-Phosphoribosylglycinamide. ATP + 5-Phosphoribosylamine + Glycine <=> ADP + Orthophosphate + 5'-Phosphoribosylglycinamide (R04144, EC 6.3.4.13). Catalysed by phosphoribosylamine--glycine ligase / phosphoribosylglycinamide formyltransferase / phosphoribosylformylglycinamidine cyclo-ligase: Gart (125049227).
(3) 5'-Phosphoribosylglycinamide <=> 5'-Phosphoribosyl-N-formylglycinamide. 10-Formyltetrahydrofolate + 5'-Phosphoribosylglycinamide <=> Tetrahydrofolate + 5'-Phosphoribosyl-N-formylglycinamide (R04325, EC 2.1.2.2). Catalysed by phosphoribosylamine--glycine ligase / phosphoribosylglycinamide formyltransferase / phosphoribosylformylglycinamidine cyclo-ligase: Gart.
(4) 5'-Phosphoribosyl-N-formylglycinamide <=> 2-(Formamido)-N1-(5'-phosphoribosyl)acetamidine. ATP + 5'-Phosphoribosyl-N-formylglycinamide + L-Glutamine + H2O <=> ADP + Orthophosphate + 2-(Formamido)-N1-(5'-phosphoribosyl)acetamidine + L-Glutamate (R04463, EC 6.3.5.3). Catalysed by phosphoribosylformylglycinamidine synthase: Pfas (125055773).
(5) 2-(Formamido)-N1-(5'-phosphoribosyl)acetamidine <=> Aminoimidazole ribotide. ATP + 2-(Formamido)-N1-(5'-phosphoribosyl)acetamidine <=> ADP + Orthophosphate + Aminoimidazole ribotide (R04208, EC 6.3.3.1). Catalysed by phosphoribosylamine--glycine ligase / phosphoribosylglycinamide formyltransferase / phosphoribosylformylglycinamidine cyclo-ligase: Gart.
(6) Aminoimidazole ribotide <=> 5-Carboxyamino-1-(5-phospho-D-ribosyl)imidazole. Reaction R07404. No gene is listed for this step.
(7) 5-Carboxyamino-1-(5-phospho-D-ribosyl)imidazole <=> 1-(5-Phospho-D-ribosyl)-5-amino-4-imidazolecarboxylate. Reaction R07405. No gene is listed for this step.
  Alternative to steps 6-7: Aminoimidazole ribotide <=> 1-(5-Phospho-D-ribosyl)-5-amino-4-imidazolecarboxylate. 1-(5-Phospho-D-ribosyl)-5-amino-4-imidazolecarboxylate <=> Aminoimidazole ribotide + CO2 (R04209, EC 4.1.1.21). Catalysed by phosphoribosylaminoimidazole carboxylase / phosphoribosylaminoimidazole-succinocarboxamide synthase: Paics (125063530).
(8) 1-(5-Phospho-D-ribosyl)-5-amino-4-imidazolecarboxylate <=> 1-(5'-Phosphoribosyl)-5-amino-4-(N-succinocarboxamide)-imidazole. ATP + 1-(5-Phospho-D-ribosyl)-5-amino-4-imidazolecarboxylate + L-Aspartate <=> ADP + Orthophosphate + 1-(5'-Phosphoribosyl)-5-amino-4-(N-succinocarboxamide)-imidazole (R04591, EC 6.3.2.6). Catalysed by phosphoribosylaminoimidazole carboxylase / phosphoribosylaminoimidazole-succinocarboxamide synthase: Paics.
(9) 1-(5'-Phosphoribosyl)-5-amino-4-(N-succinocarboxamide)-imidazole <=> 1-(5'-Phosphoribosyl)-5-amino-4-imidazolecarboxamide. 1-(5'-Phosphoribosyl)-5-amino-4-(N-succinocarboxamide)-imidazole <=> Fumarate + 1-(5'-Phosphoribosyl)-5-amino-4-imidazolecarboxamide (R04559, EC 4.3.2.2). Catalysed by adenylosuccinate lyase: Adsl (125050899).
(10) 1-(5'-Phosphoribosyl)-5-amino-4-imidazolecarboxamide <=> 1-(5'-Phosphoribosyl)-5-formamido-4-imidazolecarboxamide. 10-Formyltetrahydrofolate + 1-(5'-Phosphoribosyl)-5-amino-4-imidazolecarboxamide <=> Tetrahydrofolate + 1-(5'-Phosphoribosyl)-5-formamido-4-imidazolecarboxamide (R04560, EC 2.1.2.3). Catalysed by phosphoribosylaminoimidazolecarboxamide formyltransferase / IMP cyclohydrolase: 125063348.
(11) 1-(5'-Phosphoribosyl)-5-formamido-4-imidazolecarboxamide <=> IMP. IMP + H2O <=> 1-(5'-Phosphoribosyl)-5-formamido-4-imidazolecarboxamide (R01127, EC 3.5.4.10). Catalysed by phosphoribosylaminoimidazolecarboxamide formyltransferase / IMP cyclohydrolase: 125063348.

[Gluconeogenesis, oxaloacetate => fructose-6P (module M00003, complete in this genome)]
(1) Oxaloacetate <=> Phosphoenolpyruvate. GTP + Oxaloacetate <=> GDP + Phosphoenolpyruvate + CO2 (R00431, EC 4.1.1.32). Catalysed by phosphoenolpyruvate carboxykinase (GTP): 125050561. Alternatively: ITP + Oxaloacetate <=> IDP + Phosphoenolpyruvate + CO2 (R00726, EC 4.1.1.32). Catalysed by phosphoenolpyruvate carboxykinase (GTP): 125050561.
(2) Phosphoenolpyruvate <=> 2-Phospho-D-glycerate. Reaction R00658 (Eno, 125062246), as in step 9 of module M00001.
(3) 2-Phospho-D-glycerate <=> 3-Phospho-D-glycerate. Reaction R01518 (Pglym), as in step 8 of module M00001.
(4) 3-Phospho-D-glycerate <=> 3-Phospho-D-glyceroyl phosphate. Reaction R01512 (Pgk), as in step 7 of module M00001.
(5) 3-Phospho-D-glyceroyl phosphate <=> D-Glyceraldehyde 3-phosphate. Reaction R01061 (125060782), as in step 6 of module M00001.
(6) D-Glyceraldehyde 3-phosphate <=> Glycerone phosphate. Reaction R01015 (Tpi), as in step 5 of module M00001.
(7) Glycerone phosphate + D-Glyceraldehyde 3-phosphate <=> D-Fructose 1,6-bisphosphate. Reaction R01068 (125053798, Ald1), as in step 4 of module M00001.
(8) D-Fructose 1,6-bisphosphate <=> D-Fructose 6-phosphate. D-Fructose 1,6-bisphosphate + H2O <=> D-Fructose 6-phosphate + Orthophosphate (R00762, EC 3.1.3.11). Catalysed by fructose-1,6-bisphosphatase I: fbp (125050700).

[Adenine ribonucleotide degradation, AMP => Urate (module M00958, complete in this genome)]
(1) AMP <=> IMP. AMP + H2O <=> IMP + Ammonia (R00181, EC 3.5.4.6). Catalysed by AMP deaminase: 125054589, 125054591.
(2) IMP <=> Inosine. IMP + H2O <=> Inosine + Orthophosphate (R01126, EC 3.1.3.5). Catalysed by 5'-nucleotidase: 125050132, Nt5b (125062361).
(3) From the substrate of step 1: AMP <=> Adenosine. AMP + H2O <=> Adenosine + Orthophosphate (R00183, EC 3.1.3.5). Catalysed by 5'-nucleotidase: 125050132, Nt5b.
(4) Adenosine <=> Inosine. Adenosine + H2O <=> Inosine + Ammonia (R01560, EC 3.5.4.4). Catalysed by adenosine deaminase CECR1: 125061217, 125061531, 125062425.
(5) Inosine <=> Hypoxanthine. Inosine + Orthophosphate <=> Hypoxanthine + alpha-D-Ribose 1-phosphate (R01863, EC 2.4.2.1). Catalysed by purine-nucleoside phosphorylase: 125048645.
(6) Hypoxanthine <=> Xanthine. Hypoxanthine + NAD+ + H2O <=> Xanthine + NADH + H+ (R01768, EC 1.17.1.4). Catalysed by xanthine dehydrogenase/oxidase: 125050950, ry (125051052), 125051626, 125051627, 125051634, 125051675, 125051750, 125052023, 125052682. Alternatively: Hypoxanthine + Oxygen + H2O <=> Xanthine + Hydrogen peroxide (R01769, EC 1.17.3.2). Catalysed by xanthine dehydrogenase/oxidase: 125050950, ry, 125051626, 125051627, 125051634, 125051675, 125051750, 125052023, 125052682.
(7) Xanthine <=> Urate. Xanthine + NAD+ + H2O <=> Urate + NADH + H+ (R02103, EC 1.17.1.4). Catalysed by xanthine dehydrogenase/oxidase: 125050950, ry, 125051626, 125051627, 125051634, 125051675, 125051750, 125052023, 125052682. Alternatively: Xanthine + H2O + Oxygen <=> Urate + Hydrogen peroxide (R02107, EC 1.17.3.2). Catalysed by xanthine dehydrogenase/oxidase: 125050950, ry, 125051626, 125051627, 125051634, 125051675, 125051750, 125052023, 125052682.

[Deoxyribonucleotide biosynthesis, ADP/GDP/CDP/UDP => dATP/dGTP/dCTP/dUTP (module M00053, complete in this genome)]
(1) ADP <=> dADP. dADP + Thioredoxin disulfide + H2O <=> Thioredoxin + ADP (R02017, EC 1.17.4.1). Catalysed by ribonucleoside-diphosphate reductase subunit M1: RnrL (125052698); ribonucleoside-diphosphate reductase subunit M2: RnrS (125059777).
(2) dADP <=> dATP. ATP + dADP <=> ADP + dATP (R01137, EC 2.7.4.6). Catalysed by nucleoside-diphosphate kinase: 125053116, nmdyn-D7 (125053937), awd (125055766), 125060832.
(3) New starting compound: GDP <=> dGDP. dGDP + Thioredoxin disulfide + H2O <=> GDP + Thioredoxin (R02019, EC 1.17.4.1). Catalysed by ribonucleoside-diphosphate reductase subunit M1: RnrL; ribonucleoside-diphosphate reductase subunit M2: RnrS.
(4) dGDP <=> dGTP. ATP + dGDP <=> ADP + dGTP (R01857, EC 2.7.4.6). Catalysed by nucleoside-diphosphate kinase: 125053116, nmdyn-D7, awd, 125060832.
(5) New starting compound: CDP <=> dCDP. dCDP + Thioredoxin disulfide + H2O <=> Thioredoxin + CDP (R02024, EC 1.17.4.1). Catalysed by ribonucleoside-diphosphate reductase subunit M1: RnrL; ribonucleoside-diphosphate reductase subunit M2: RnrS.
(6) dCDP <=> dCTP. ATP + dCDP <=> ADP + dCTP (R02326, EC 2.7.4.6). Catalysed by nucleoside-diphosphate kinase: 125053116, nmdyn-D7, awd, 125060832.
(7) New starting compound: UDP <=> dUDP. dUDP + Thioredoxin disulfide + H2O <=> Thioredoxin + UDP (R02018, EC 1.17.4.1). Catalysed by ribonucleoside-diphosphate reductase subunit M1: RnrL; ribonucleoside-diphosphate reductase subunit M2: RnrS.
(8) dUDP <=> dUTP. ATP + dUDP <=> ADP + dUTP (R02331, EC 2.7.4.6). Catalysed by nucleoside-diphosphate kinase: 125053116, nmdyn-D7, awd, 125060832.

[Glucuronate pathway (uronate pathway) (module M00014, complete in this genome)]
(1) UDP-glucose <=> UDP-glucuronate. UDP-glucose + H2O + 2 NAD+ <=> UDP-glucuronate + 2 NADH + 2 H+ (R00286, EC 1.1.1.22). Catalysed by UDPglucose 6-dehydrogenase: sgl (125058634).
(2) UDP-glucuronate <=> beta-D-Glucuronoside. UDP-glucuronate + ROH <=> UDP + beta-D-Glucuronoside (R01383, EC 2.4.1.17). Catalysed by glucuronosyltransferase: 125049093, 125049132, 125049204, 125049209, UGT47A1 (125052357), 125054123, UGT44A1 (125057277), 125058169.
(3) beta-D-Glucuronoside <=> D-Glucuronate. H2O + beta-D-Glucuronoside <=> D-Glucuronate + Alcohol (R01478, EC 3.2.1.31). Catalysed by beta-glucuronidase: 125049246.
(4) D-Glucuronate <=> L-Gulonate. L-Gulonate + NADP+ <=> D-Glucuronate + NADPH + H+ (R01481, EC 1.1.1.2). Catalysed by alcohol dehydrogenase (NADP+): 125052377, 125052391.
(5) L-Gulonate <=> 3-Dehydro-L-gulonate. L-Gulonate + NAD+ <=> 3-Dehydro-L-gulonate + NADH + H+ (R02640, EC 1.1.1.45). Catalysed by L-gulonate 3-dehydrogenase: Had1 (125051352).
(6) 3-Dehydro-L-gulonate <=> L-Xylulose. Reaction R01905. No gene is listed for this step.
(7) L-Xylulose <=> Xylitol. Xylitol + NADP+ <=> L-Xylulose + NADPH + H+ (R01904, EC 1.1.1.10). Catalysed by L-xylulose reductase: 125057028, 125057308, 125057432.
(8) Xylitol <=> D-Xylulose. Xylitol + NAD+ <=> D-Xylulose + NADH + H+ (R01896, EC 1.1.1.14). Catalysed by L-iditol 2-dehydrogenase: 125050195, 125050196.
(9) D-Xylulose <=> D-Xylulose 5-phosphate. ATP + D-Xylulose <=> ADP + D-Xylulose 5-phosphate (R01639, EC 2.7.1.17). Catalysed by xylulokinase: 125049688.

[beta-Oxidation, peroxisome, VLCFA (module M00861, complete in this genome)]
(1) (6Z,9Z,12Z,15Z,18Z,21Z)-Tetracosahexaenoyl-CoA => (2E,6Z,9Z,12Z,15Z,18Z,21Z)-Tetracosaheptaenoyl-CoA. (6Z,9Z,12Z,15Z,18Z,21Z)-Tetracosahexaenoyl-CoA + Oxygen <=> (2E,6Z,9Z,12Z,15Z,18Z,21Z)-Tetracosaheptaenoyl-CoA + Hydrogen peroxide (R07934, EC 1.3.3.6). Catalysed by acyl-CoA oxidase: 125054536, Acox3, ACOX1, 125059651, 125059797, 125059913.
(2) (2E,6Z,9Z,12Z,15Z,18Z,21Z)-Tetracosaheptaenoyl-CoA => (3R,6Z,9Z,12Z,15Z,18Z,21Z)-3-Hydroxytetracosahexaenoyl-CoA. (3R,6Z,9Z,12Z,15Z,18Z,21Z)-3-Hydroxytetracosahexaenoyl-CoA <=> (2E,6Z,9Z,12Z,15Z,18Z,21Z)-Tetracosaheptaenoyl-CoA + H2O (R07935, EC 4.2.1.119). Catalysed by (3R)-3-hydroxyacyl-CoA dehydrogenase / 3a,7a,12a-trihydroxy-5b-cholest-24-enoyl-CoA hydratase / enoyl-CoA hydratase 2: 125062929.
(3) (3R,6Z,9Z,12Z,15Z,18Z,21Z)-3-Hydroxytetracosahexaenoyl-CoA => (6Z,9Z,12Z,15Z,18Z,21Z)-3-Oxotetracosahexaenoyl-CoA. (3R,6Z,9Z,12Z,15Z,18Z,21Z)-3-Hydroxytetracosahexaenoyl-CoA + NAD+ <=> (6Z,9Z,12Z,15Z,18Z,21Z)-3-Oxotetracosahexaenoyl-CoA + NADH + H+ (R07936, EC 1.1.1.-). Catalysed by (3R)-3-hydroxyacyl-CoA dehydrogenase / 3a,7a,12a-trihydroxy-5b-cholest-24-enoyl-CoA hydratase / enoyl-CoA hydratase 2: 125062929.
(4) (6Z,9Z,12Z,15Z,18Z,21Z)-3-Oxotetracosahexaenoyl-CoA => (4Z,7Z,10Z,13Z,16Z,19Z)-Docosahexaenoyl-CoA. (4Z,7Z,10Z,13Z,16Z,19Z)-Docosahexaenoyl-CoA + Acetyl-CoA <=> CoA + (6Z,9Z,12Z,15Z,18Z,21Z)-3-Oxotetracosahexaenoyl-CoA (R07937, EC 2.3.1.176). Catalysed by sterol carrier protein 2: ScpX (125060656).
(5) New starting compound: (6Z,9Z,12Z,15Z,18Z)-Tetracosapentaenoyl-CoA => (2E,6Z,9Z,12Z,15Z,18Z)-Tetracosahexaenoyl-CoA. (6Z,9Z,12Z,15Z,18Z)-Tetracosapentaenoyl-CoA + Oxygen <=> (2E,6Z,9Z,12Z,15Z,18Z)-Tetracosahexaenoyl-CoA + Hydrogen peroxide (R07950, EC 1.3.3.6). Catalysed by acyl-CoA oxidase: 125054536, Acox3, ACOX1, 125059651, 125059797, 125059913.
(6) (2E,6Z,9Z,12Z,15Z,18Z)-Tetracosahexaenoyl-CoA => (3R,6Z,9Z,12Z,15Z,18Z)-3-Hydroxytetracosapentaenoyl-CoA. (3R,6Z,9Z,12Z,15Z,18Z)-3-Hydroxytetracosapentaenoyl-CoA <=> (2E,6Z,9Z,12Z,15Z,18Z)-Tetracosahexaenoyl-CoA + H2O (R07951, EC 4.2.1.119). Catalysed by (3R)-3-hydroxyacyl-CoA dehydrogenase / 3a,7a,12a-trihydroxy-5b-cholest-24-enoyl-CoA hydratase / enoyl-CoA hydratase 2: 125062929.
(7) (3R,6Z,9Z,12Z,15Z,18Z)-3-Hydroxytetracosapentaenoyl-CoA => (6Z,9Z,12Z,15Z,18Z)-3-Oxotetracosapentaenoyl-CoA. (3R,6Z,9Z,12Z,15Z,18Z)-3-Hydroxytetracosapentaenoyl-CoA + NAD+ <=> (6Z,9Z,12Z,15Z,18Z)-3-Oxotetracosapentaenoyl-CoA + NADH + H+ (R07952, EC 1.1.1.-). Catalysed by (3R)-3-hydroxyacyl-CoA dehydrogenase / 3a,7a,12a-trihydroxy-5b-cholest-24-enoyl-CoA hydratase / enoyl-CoA hydratase 2: 125062929.
(8) (6Z,9Z,12Z,15Z,18Z)-3-Oxotetracosapentaenoyl-CoA => (4Z,7Z,10Z,13Z,16Z)-Docosapentaenoyl-CoA. (4Z,7Z,10Z,13Z,16Z)-Docosapentaenoyl-CoA + Acetyl-CoA <=> CoA + (6Z,9Z,12Z,15Z,18Z)-3-Oxotetracosapentaenoyl-CoA (R07953, EC 2.3.1.176). Catalysed by sterol carrier protein 2: ScpX.

[Ubiquinone biosynthesis, eukaryotes, 4-hydroxybenzoate + polyprenyl-PP => ubiquinone (module M00128, complete in this genome)]
(1) 4-Hydroxybenzoate + all-trans-Polyprenyl diphosphate <=> 4-Hydroxy-3-polyprenylbenzoate. all-trans-Polyprenyl diphosphate + 4-Hydroxybenzoate <=> 4-Hydroxy-3-polyprenylbenzoate + Diphosphate (R05000, EC 2.5.1.39). Catalysed by 4-hydroxybenzoate polyprenyltransferase: Coq2 (125061629).
(2) 4-Hydroxy-3-polyprenylbenzoate <=> 3,4-Dihydroxy-5-polyprenylbenzoate. 4-Hydroxy-3-polyprenylbenzoate + 2 Reduced [2Fe-2S] ferredoxin + Oxygen + 2 H+ <=> 3,4-Dihydroxy-5-polyprenylbenzoate + 2 Oxidized [2Fe-2S] ferredoxin + H2O (R08770, EC 1.14.15.45). Catalysed by 4-hydroxy-3-polyprenylbenzoate 5-hydroxylase / 2-methoxy-6-polyprenylphenol 4-hydroxylase: Coq6 (125054472).
(3) 3,4-Dihydroxy-5-polyprenylbenzoate <=> 3-Methoxy-4-hydroxy-5-polyprenylbenzoate. 3,4-Dihydroxy-5-polyprenylbenzoate + S-Adenosyl-L-methionine <=> 3-Methoxy-4-hydroxy-5-polyprenylbenzoate + S-Adenosyl-L-homocysteine (R08771, EC 2.1.1.114). Catalysed by polyprenyldihydroxybenzoate methyltransferase / 3-demethylubiquinol 3-O-methyltransferase: 125051221, 125052356, 125059944.
(4) 3-Methoxy-4-hydroxy-5-polyprenylbenzoate <=> 2-Polyprenyl-6-methoxyphenol. 3-Methoxy-4-hydroxy-5-polyprenylbenzoate <=> 2-Polyprenyl-6-methoxyphenol + CO2 (R08772, EC 4.1.1.130). Catalysed by 4-hydroxy-3-methoxy-5-polyprenylbenzoate decarboxylase: Coq4 (125056261).
(5) 2-Polyprenyl-6-methoxyphenol <=> 2-Methoxy-6-all-trans-polyprenyl-1,4-benzoquinol. 2-Polyprenyl-6-methoxyphenol + 2 Reduced [2Fe-2S] ferredoxin + Oxygen + 2 H+ <=> 2-Methoxy-6-all-trans-polyprenyl-1,4-benzoquinol + 2 Oxidized [2Fe-2S] ferredoxin + H2O (R13426, EC 1.14.15.46). Catalysed by 4-hydroxy-3-polyprenylbenzoate 5-hydroxylase / 2-methoxy-6-polyprenylphenol 4-hydroxylase: Coq6.
(6) 2-Methoxy-6-all-trans-polyprenyl-1,4-benzoquinol <=> 5-Methoxy-2-methyl-3-(all-trans-polyprenyl)benzene-1,4-diol. S-Adenosyl-L-methionine + 2-Methoxy-6-all-trans-polyprenyl-1,4-benzoquinol <=> S-Adenosyl-L-homocysteine + 5-Methoxy-2-methyl-3-(all-trans-polyprenyl)benzene-1,4-diol (R09737, EC 2.1.1.201). Catalysed by 2-methoxy-6-polyprenyl-1,4-benzoquinol methylase: Coq5 (125055598).
(7) 5-Methoxy-2-methyl-3-(all-trans-polyprenyl)benzene-1,4-diol => 2-Polyprenyl-3-methyl-6-methoxy-1,4-benzoquinone. Reaction R13456. No gene is listed for this step.
(8) 2-Polyprenyl-3-methyl-6-methoxy-1,4-benzoquinone <=> 2-Polyprenyl-3-methyl-5-hydroxy-6-methoxy-1,4-benzoquinone. 2-Polyprenyl-3-methyl-6-methoxy-1,4-benzoquinone + NADH + Oxygen <=> 2-Polyprenyl-3-methyl-5-hydroxy-6-methoxy-1,4-benzoquinone + NAD+ + H2O (R13408, EC 1.14.13.253). Catalysed by 3-demethoxyubiquinone 3-hydroxylase (NADH): Coq7 (125060049).
(9) 2-Polyprenyl-3-methyl-5-hydroxy-6-methoxy-1,4-benzoquinone <=> Ubiquinone. 2-Polyprenyl-3-methyl-5-hydroxy-6-methoxy-1,4-benzoquinone + S-Adenosyl-L-methionine <=> Ubiquinone + S-Adenosyl-L-homocysteine (R08781, EC 2.1.1.64). Catalysed by polyprenyldihydroxybenzoate methyltransferase / 3-demethylubiquinol 3-O-methyltransferase: 125051221, 125052356, 125059944.

[Malonate semialdehyde pathway, propanoyl-CoA => acetyl-CoA (module M00013, complete in this genome)]
(1) Propanoyl-CoA <=> Propenoyl-CoA. Electron-transferring flavoprotein + Propanoyl-CoA <=> Reduced electron-transferring flavoprotein + Propenoyl-CoA (R04432, EC 1.3.8.1). Catalysed by butyryl-CoA dehydrogenase: Arc42. Alternatively: Propanoyl-CoA + Oxygen <=> Propenoyl-CoA + Hydrogen peroxide (R12356, EC 1.3.3.6). Catalysed by acyl-CoA oxidase: 125054536, Acox3, ACOX1, 125059651, 125059797, 125059913.
(2) Propenoyl-CoA <=> 3-Hydroxypropionyl-CoA. 3-Hydroxypropionyl-CoA <=> Propenoyl-CoA + H2O (R03045, EC 4.2.1.17). Catalysed by enoyl-CoA hydratase: Echs1; enoyl-CoA hydratase / long-chain 3-hydroxyacyl-CoA dehydrogenase: Mtpalpha.
(3) 3-Hydroxypropionyl-CoA <=> 3-Hydroxypropanoate. 3-Hydroxypropanoate + CoA <=> 3-Hydroxypropionyl-CoA + H2O (R03158, EC 3.1.2.4). Catalysed by 3-hydroxyisobutyryl-CoA hydrolase: Hibch (125063197).
(4) 3-Hydroxypropanoate <=> 3-Oxopropanoate. 3-Hydroxypropanoate + NAD+ <=> 3-Oxopropanoate + NADH + H+ (R01608, EC 1.1.1.59). Catalysed by 3-hydroxyisobutyrate/3-hydroxypropionate dehydrogenase: hibadh (125049561).
(5) 3-Oxopropanoate <=> Acetyl-CoA. 3-Oxopropanoate + CoA + NAD+ <=> Acetyl-CoA + CO2 + NADH + H+ (R00705, EC 1.2.1.18, 1.2.1.27). Catalysed by malonate-semialdehyde dehydrogenase (acetylating) / methylmalonate-semialdehyde dehydrogenase: 125051605. Alternatively: 3-Oxopropanoate + CoA + NADP+ <=> Acetyl-CoA + CO2 + NADPH + H+ (R00706, EC 1.2.1.18). Catalysed by malonate-semialdehyde dehydrogenase (acetylating) / methylmalonate-semialdehyde dehydrogenase: 125051605.

[Juvenile hormone biosynthesis, insects, farnesyl-PP => juvenile hormone III (module M01047, complete in this genome)]
(1) trans,trans-Farnesyl diphosphate <=> (2E,6E)-Farnesol. trans,trans-Farnesyl diphosphate + 2 H2O <=> (2E,6E)-Farnesol + 2 Orthophosphate (R08144, EC 3.1.3.-). Catalysed by farnesyl diphosphate phosphatase: 125052678.
(2) (2E,6E)-Farnesol <=> 2-trans,6-trans-Farnesal. (2E,6E)-Farnesol + NADP+ <=> 2-trans,6-trans-Farnesal + NADPH + H+ (R03264, EC 1.1.1.216). Catalysed by NADP+-dependent farnesol dehydrogenase: 125054008.
(3) 2-trans,6-trans-Farnesal <=> Farnesoic acid. 2-trans,6-trans-Farnesal + NAD+ + H2O <=> Farnesoic acid + NADH + H+ (R08146, EC 1.2.1.3). Catalysed by aldehyde dehydrogenase (NAD+): 125050089, 125050090, 125055455, 125055482, 125055484.
(4) Farnesoic acid <=> Methyl farnesoate. Farnesoic acid + S-Adenosyl-L-methionine <=> Methyl farnesoate + S-Adenosyl-L-homocysteine (R08147, EC 2.1.1.325). Catalysed by juvenile hormone-III synthase: 125055329, 125055330, 125055331, 125055333, 125055334, 125055335, 125055336, 125055337, 125055338, 125055340, 125055647.
(5) Methyl farnesoate <=> Juvenile hormone III. Methyl farnesoate + [Reduced NADPH---hemoprotein reductase] + Oxygen <=> Juvenile hormone III + [Oxidized NADPH---hemoprotein reductase] + H2O (R08148, EC 1.14.14.127). Catalysed by methyl farnesoate epoxidase / farnesoate epoxidase: P450 (125048643).
(6) From the product of step 3: Farnesoic acid <=> Juvenile hormone III acid. Farnesoic acid + [Reduced NADPH---hemoprotein reductase] + Oxygen <=> Juvenile hormone III acid + [Oxidized NADPH---hemoprotein reductase] + H2O (R10925, EC 1.14.14.128). Catalysed by methyl farnesoate epoxidase / farnesoate epoxidase: P450.
(7) Juvenile hormone III acid <=> Juvenile hormone III. Juvenile hormone III acid + S-Adenosyl-L-methionine <=> Juvenile hormone III + S-Adenosyl-L-homocysteine (R08151, EC 2.1.1.325). Catalysed by juvenile hormone-III synthase: 125055329, 125055330, 125055331, 125055333, 125055334, 125055335, 125055336, 125055337, 125055338, 125055340, 125055647.

[Pyrimidine degradation, uracil => beta-alanine, thymine => 3-aminoisobutanoate (module M00046, complete in this genome)]
(1) Uracil <=> 5,6-Dihydrouracil. 5,6-Dihydrouracil + NADP+ <=> Uracil + NADPH + H+ (R00978, EC 1.3.1.2). Catalysed by dihydropyrimidine dehydrogenase (NADP+): su(r) (125049803).
(2) 5,6-Dihydrouracil <=> 3-Ureidopropionate. 5,6-Dihydrouracil + H2O <=> 3-Ureidopropionate (R02269, EC 3.5.2.2). Catalysed by dihydropyrimidinase: CRMP (125059048).
(3) 3-Ureidopropionate <=> beta-Alanine. 3-Ureidopropionate + H2O <=> beta-Alanine + CO2 + Ammonia (R00905, EC 3.5.1.6). Catalysed by beta-ureidopropionase: 125050304, 125050493, 125050713.
(4) New starting compound: Thymine <=> (R)-5,6-Dihydrothymine. (R)-5,6-Dihydrothymine + NADP+ <=> Thymine + NADPH + H+ (R01415, EC 1.3.1.2). Catalysed by dihydropyrimidine dehydrogenase (NADP+): su(r).
(5) (R)-5,6-Dihydrothymine <=> (R)-3-Ureidoisobutyrate. (R)-5,6-Dihydrothymine + H2O <=> (R)-3-Ureidoisobutyrate (R03055, EC 3.5.2.2). Catalysed by dihydropyrimidinase: CRMP.
(6) (R)-3-Ureidoisobutyrate <=> (R)-3-Amino-2-methylpropanoate. (R)-3-Ureidoisobutyrate + H2O <=> (R)-3-Amino-2-methylpropanoate + CO2 + Ammonia (R04666, EC 3.5.1.6). Catalysed by beta-ureidopropionase: 125050304, 125050493, 125050713.

[Tetrahydrobiopterin biosynthesis, GTP => BH4 (module M00842, complete in this genome)]
(1) GTP <=> Formamidopyrimidine nucleoside triphosphate. GTP + H2O <=> Formamidopyrimidine nucleoside triphosphate (R00428, EC 3.5.4.16). Catalysed by GTP cyclohydrolase IA: Pu (125052677).
(2) Formamidopyrimidine nucleoside triphosphate <=> 2,5-Diaminopyrimidine nucleoside triphosphate. Formamidopyrimidine nucleoside triphosphate + H2O <=> 2,5-Diaminopyrimidine nucleoside triphosphate + Formate (R05046, EC 3.5.4.16). Catalysed by GTP cyclohydrolase IA: Pu.
(3) 2,5-Diaminopyrimidine nucleoside triphosphate <=> 2,5-Diamino-6-(5'-triphosphoryl-3',4'-trihydroxy-2'-oxopentyl)-amino-4-oxopyrimidine (R05048, EC 3.5.4.16). Catalysed by GTP cyclohydrolase IA: Pu.
(4) 2,5-Diamino-6-(5'-triphosphoryl-3',4'-trihydroxy-2'-oxopentyl)-amino-4-oxopyrimidine <=> 7,8-Dihydroneopterin 3'-triphosphate. 7,8-Dihydroneopterin 3'-triphosphate + H2O <=> 2,5-Diamino-6-(5'-triphosphoryl-3',4'-trihydroxy-2'-oxopentyl)-amino-4-oxopyrimidine (R04639, EC 3.5.4.16). Catalysed by GTP cyclohydrolase IA: Pu.
(5) 7,8-Dihydroneopterin 3'-triphosphate <=> 6-Pyruvoyltetrahydropterin. 7,8-Dihydroneopterin 3'-triphosphate <=> 6-Pyruvoyltetrahydropterin + Triphosphate (R04286, EC 4.2.3.12). Catalysed by 6-pyruvoyltetrahydropterin/6-carboxytetrahydropterin synthase: purple (125063000).
(6) 6-Pyruvoyltetrahydropterin <=> Tetrahydrobiopterin. Tetrahydrobiopterin + 2 NADP+ <=> 6-Pyruvoyltetrahydropterin + 2 NADPH + 2 H+ (R08208, EC 1.1.1.153). Catalysed by sepiapterin reductase: Sptr (125060731).

[Pyrimidine deoxyribonucleotide biosynthesis, UDP => dTTP (module M00938, complete in this genome)]
(1) UDP <=> dUDP. Reaction R02018 (RnrL, RnrS), as in step 7 of module M00053.
(2) dUDP <=> dUTP. Reaction R02331 (125053116, nmdyn-D7, awd, 125060832), as in step 8 of module M00053.
(3) dUTP <=> dUMP. dUTP + H2O <=> dUMP + Diphosphate (R02100, EC 3.6.1.23). Catalysed by dUTP diphosphatase: dUTPase (125051804).
(4) dUMP <=> dTMP. dUMP + 5,10-Methylenetetrahydrofolate <=> Dihydrofolate + dTMP (R02101, EC 2.1.1.45). Catalysed by thymidylate synthase: Tyms (125057672).
(5) dTMP <=> dTDP. ATP + dTMP <=> ADP + dTDP (R02094, EC 2.7.4.9). Catalysed by dTMP kinase: 125057784.
(6) dTDP <=> dTTP. ATP + dTDP <=> ADP + dTTP (R02093, EC 2.7.4.6). Catalysed by nucleoside-diphosphate kinase: 125053116, nmdyn-D7, awd, 125060832.

[Guanine ribonucleotide biosynthesis, IMP => GDP,GTP (module M00050, complete in this genome)]
(1) IMP <=> Xanthosine 5'-phosphate. IMP + NAD+ + H2O <=> Xanthosine 5'-phosphate + NADH + H+ (R01130, EC 1.1.1.205). Catalysed by IMP dehydrogenase: ras (125057785).
(2) Xanthosine 5'-phosphate <=> GMP. ATP + Xanthosine 5'-phosphate + Ammonia <=> AMP + Diphosphate + GMP (R01230, EC 6.3.5.2). Catalysed by GMP synthase (glutamine-hydrolysing): bur (125060623). Alternatively: ATP + Xanthosine 5'-phosphate + L-Glutamine + H2O <=> AMP + Diphosphate + GMP + L-Glutamate (R01231, EC 6.3.5.2). Catalysed by GMP synthase (glutamine-hydrolysing): bur.
(3) GMP <=> GDP. ATP + GMP <=> ADP + GDP (R00332, EC 2.7.4.8). Catalysed by guanylate kinase: 125063240.
(4) GDP <=> GTP. ATP + GDP <=> ADP + GTP (R00330, EC 2.7.4.6). Catalysed by nucleoside-diphosphate kinase: 125053116, nmdyn-D7, awd, 125060832.

[Pyrimidine ribonucleotide biosynthesis, UMP => UDP/UTP,CDP/CTP (module M00052, complete in this genome)]
(1) UMP <=> UDP. ATP + UMP <=> ADP + UDP (R00158, EC 2.7.4.14). Catalysed by UMP-CMP kinase: Dak1 (125048592).
(2) UDP <=> UTP. ATP + UDP <=> ADP + UTP (R00156, EC 2.7.4.6). Catalysed by nucleoside-diphosphate kinase: 125053116, nmdyn-D7, awd, 125060832.
(3) UTP <=> CTP. ATP + UTP + Ammonia <=> ADP + Orthophosphate + CTP (R00571, EC 6.3.4.2). Catalysed by CTP synthase: Ctps (125052825). Alternatively: ATP + UTP + L-Glutamine + H2O <=> ADP + Orthophosphate + CTP + L-Glutamate (R00573, EC 6.3.4.2). Catalysed by CTP synthase: Ctps.
(4) CTP <=> CDP. ATP + CDP <=> ADP + CTP (R00570, EC 2.7.4.6). Catalysed by nucleoside-diphosphate kinase: 125053116, nmdyn-D7, awd, 125060832.

[C1-unit interconversion, eukaryotes (module M00141, complete in this genome)]
(1) Tetrahydrofolate <=> 5,10-Methylenetetrahydrofolate. 5,10-Methylenetetrahydrofolate + Glycine + H2O <=> Tetrahydrofolate + L-Serine (R00945, EC 2.1.2.1). Catalysed by glycine hydroxymethyltransferase: Shmt (125049717).
(2) 5,10-Methylenetetrahydrofolate <=> 5,10-Methenyltetrahydrofolate. 5,10-Methylenetetrahydrofolate + NADP+ <=> 5,10-Methenyltetrahydrofolate + NADPH (R01220, EC 1.5.1.5). Catalysed by methylenetetrahydrofolate dehydrogenase (NADP+) / methenyltetrahydrofolate cyclohydrolase / formyltetrahydrofolate synthetase: pug (125052827). Alternatively: 5,10-Methylenetetrahydrofolate + NAD+ <=> 5,10-Methenyltetrahydrofolate + NADH (R01218, EC 1.5.1.15). Catalysed by methylenetetrahydrofolate dehydrogenase(NAD+) / 5,10-methenyltetrahydrofolate cyclohydrolase: Nmdmc (125050450).
(3) 5,10-Methenyltetrahydrofolate <=> 10-Formyltetrahydrofolate. 5,10-Methenyltetrahydrofolate + H2O <=> 10-Formyltetrahydrofolate + H+ (R01655, EC 3.5.4.9). Catalysed by methylenetetrahydrofolate dehydrogenase (NADP+) / methenyltetrahydrofolate cyclohydrolase / formyltetrahydrofolate synthetase: pug; methylenetetrahydrofolate dehydrogenase(NAD+) / 5,10-methenyltetrahydrofolate cyclohydrolase: Nmdmc.
(4) 10-Formyltetrahydrofolate <=> Tetrahydrofolate. Tetrahydrofolate + Formate + ATP <=> ADP + Orthophosphate + 10-Formyltetrahydrofolate (R00943, EC 6.3.4.3). Catalysed by methylenetetrahydrofolate dehydrogenase (NADP+) / methenyltetrahydrofolate cyclohydrolase / formyltetrahydrofolate synthetase: pug.

[Tyrosine degradation, tyrosine => homogentisate (module M00044, complete in this genome)]
(1) L-Tyrosine <=> 3-(4-Hydroxyphenyl)pyruvate. L-Tyrosine + 2-Oxoglutarate <=> 3-(4-Hydroxyphenyl)pyruvate + L-Glutamate (R00734, EC 2.6.1.1, 2.6.1.5). Catalysed by tyrosine aminotransferase: Tat (125056430); aspartate aminotransferase, cytoplasmic: Got1 (125051069); aspartate aminotransferase, mitochondrial: Got2 (125055714).
(2) 3-(4-Hydroxyphenyl)pyruvate <=> Homogentisate. 3-(4-Hydroxyphenyl)pyruvate + Oxygen <=> Homogentisate + CO2 (R02521, EC 1.13.11.27). Catalysed by 4-hydroxyphenylpyruvate dioxygenase: 125053886, 125054092, 125054174.
(3) Homogentisate <=> 4-Maleylacetoacetate. Homogentisate + Oxygen <=> 4-Maleylacetoacetate (R02519, EC 1.13.11.5). Catalysed by homogentisate 1,2-dioxygenase: hgo (125060933).
(4) 4-Maleylacetoacetate <=> 4-Fumarylacetoacetate (R03181, EC 5.2.1.2). Catalysed by maleylacetoacetate isomerase: GSTz1 (125051559), GSTz2 (125056158).
(5) 4-Fumarylacetoacetate <=> Acetoacetate + Fumarate. Acetoacetate + Fumarate <=> 4-Fumarylacetoacetate + H2O (R01364, EC 3.7.1.2). Catalysed by fumarylacetoacetase: Faa (125060903).

[Coenzyme A biosynthesis, pantothenate => CoA (module M00120, complete in this genome)]
(1) Pantothenate <=> D-4'-Phosphopantothenate. ATP + Pantothenate <=> ADP + D-4'-Phosphopantothenate (R03018, EC 2.7.1.33). Catalysed by type II pantothenate kinase: fbl (125058258), 125061809.
(2) D-4'-Phosphopantothenate <=> (R)-4'-Phosphopantothenoyl-L-cysteine. ATP + D-4'-Phosphopantothenate + L-Cysteine <=> AMP + Diphosphate + (R)-4'-Phosphopantothenoyl-L-cysteine (R04230, EC 6.3.2.51). Catalysed by phosphopantothenate---cysteine ligase (ATP): Ppcs (125049391).
(3) (R)-4'-Phosphopantothenoyl-L-cysteine <=> Pantetheine 4'-phosphate. (R)-4'-Phosphopantothenoyl-L-cysteine <=> Pantetheine 4'-phosphate + CO2 (R03269, EC 4.1.1.36). Catalysed by phosphopantothenoylcysteine decarboxylase: Ppcdc (125049193).
(4) Pantetheine 4'-phosphate <=> Dephospho-CoA. ATP + Pantetheine 4'-phosphate <=> Diphosphate + Dephospho-CoA (R03035, EC 2.7.7.3). Catalysed by phosphopantetheine adenylyltransferase / dephospho-CoA kinase: Ppat-Dpck (125048790).
(5) Dephospho-CoA <=> CoA. ATP + Dephospho-CoA <=> ADP + CoA (R00130, EC 2.7.1.24). Catalysed by phosphopantetheine adenylyltransferase / dephospho-CoA kinase: Ppat-Dpck.

[Sphingosine biosynthesis (module M00099, complete in this genome)]
(1) Palmitoyl-CoA <=> 3-Dehydrosphinganine. Palmitoyl-CoA + L-Serine <=> 3-Dehydrosphinganine + CoA + CO2 (R01281, EC 2.3.1.50). Catalysed by serine palmitoyltransferase: lace (125052514), Spt-I (125057348).
